Path2Models BMID000000142610: Propanoate metabolism
Organism: Salmonella enterica subsp. enterica serovar Typhimurium str. U288
24 reactions and 41 genes.
The model assigns no subsystems; reactions are grouped by the KEGG pathway of their KEGG reaction, so a group may be only a fragment of its pathway. Arrows are two-way because the pipeline did not curate directions.

1. Acetyl-CoA:acetyl-CoA C-acetyltransferase (MNXR341_i), EC 2.3.1.16, 2.3.1.9
   CoA + acetoacetyl-CoA(4-) <=> 2 acetyl-CoA(4-)  (intracellular)
   Genes: STU288_15260
   KEGG R00238

2. 3-Oxopropanoate:NAD+ oxidoreductase (decarboxylating, CoA-acetylating) (MNXR3607_i), EC 1.2.1.-, 1.2.1.18, 1.2.1.27
   CoA + 3-oxopropanoate + NAD(+) <=> NADH(2-) + CO(2) + acetyl-CoA(4-)  (intracellular)
   Genes: STU288_22180
   KEGG R00705

3. 3-Oxopropanoate:NADP+ oxidoreductase (decarboxylating, CoA-acetylating) (MNXR5704_i), EC 1.2.1.-, 1.2.1.18
   CO(2) + acetyl-CoA(4-) + NADPH <=> CoA + 3-oxopropanoate + NADP(+)  (intracellular)
   Genes: STU288_22180
   KEGG R00706

4. 3-oxopropanoate:NADP+ oxidoreductase (CoA-malonylating) (MNXR8994_i), EC 1.2.1.-, 1.2.1.18, 1.2.1.75
   H(+) + malonyl-CoA(5-) + NADPH <=> CoA + 3-oxopropanoate + NADP(+)  (intracellular)
   Genes: STU288_22180
   KEGG R00740

5. beta-alanine:2-oxoglutarate aminotransferase (MNXR32735_i), EC 2.6.1.19, 2.6.1.55
   3-oxopropanoate + L-glutamate <=> beta-alanine zwitterion + 2-oxoglutarate  (intracellular)
   Genes: MetaCyc_GH9O_3460_MONOMER
   KEGG R00908

6. Acetyl-CoA:carbon-dioxide ligase (ADP-forming) (MNXR358_i), EC 6.4.1.2
   H(+) + malonyl-CoA(5-) + ADP + phosphate <=> acetyl-CoA(4-) + ATP + bicarbonate  (intracellular)
   Genes: STU288_01170 or STU288_08215 or STU288_17120 or STU288_17125
   KEGG R00742

7. (S)-Methylmalonate semialdehyde:NAD+ oxidoreductase (CoA-propanoylating) (MNXR3609_i), EC 1.2.1.27
   CoA + NAD(+) + (S)-methylmalonate semialdehyde <=> NADH(2-) + CO(2) + propionyl-CoA(4-)  (intracellular)
   Genes: STU288_22180
   KEGG R00935

8. Propane-1,3-diol:NAD+ 1-oxidoreductase (MNXR15038_i), EC 1.1.1.1, 1.1.1.202
   H(+) + NADH(2-) + propanal <=> propan-1-ol + NAD(+)  (intracellular)
   Genes: STU288_06650 or MetaCyc_GH9O_1491_MONOMER or MetaCyc_GH9O_1728_MONOMER or MetaCyc_GH9O_2684_MONOMER
   KEGG R02377

9. propanal:NAD+ oxidoreductase (CoA-acylating) (MNXR3606_i), EC 1.2.1.10, 1.2.1.27
   H(+) + NADH(2-) + propionyl-CoA(4-) <=> CoA + NAD(+) + propanal  (intracellular)
   Genes: STU288_06645
   KEGG R09097

10. Propane-1,2-diol:NAD+ oxidoreductase (MNXR15004_i), EC 1.1.1.77
   H(+) + NADH(2-) + (S)-lactaldehyde <=> propane-1,2-diol + NAD(+)  (intracellular)
   Genes: STU288_15040
   KEGG R02257

11. propane-1,2-diol hydro-lyase (MNXR7633_i), EC 4.2.1.28
   H2O + propanal <=> propane-1,2-diol  (intracellular)
   Genes: STU288_06590 or STU288_06595 or STU288_06600
   KEGG R02376

12. 3-Oxopropanoate:NAD+ oxidoreductase (decarboxylating, CoA-acetylating) (MNXR15324_i), EC 1.2.1.18
   H(+) + NADH(2-) + (R)-methylmalonyl-CoA(5-) <=> CoA + NAD(+) + (S)-methylmalonate semialdehyde  (intracellular)
   Genes: STU288_22180
   KEGG R03381

13. propanoyl-CoA:phosphate propanoyltransferase (MNXR4501_i), EC 2.3.1.8, 2.3.1.n10
   CoA + propanoyl phosphate <=> propionyl-CoA(4-) + phosphate  (intracellular)
   Genes: STU288_08070 or STU288_06625
   KEGG R00921

14. propanoyl-CoA:formate C-propanoyltransferase (MNXR3938_i), EC 2.3.1.54
   formate + propionyl-CoA(4-) <=> CoA + 2-oxobutanoate  (intracellular)
   Genes: STU288_09740 or STU288_10190 or STU288_16415 or STU288_20725
   KEGG R06987

15. Propionyladenylate:CoA propionyltransferase (MNXR5630_i), EC 6.2.1.1, 6.2.1.17
   H(+) + AMP + propionyl-CoA(4-) <=> CoA + propanoyl-AMP(1-)  (intracellular)
   Genes: STU288_12535 or STU288_21465
   KEGG R00926

16. ATP:propanoate adenylyltransferase (MNXR5887_i), EC 2.8.3.1, 6.2.1.1, 6.2.1.17
   H(+) + ATP + propionate <=> diphosphate(3-) + propanoyl-AMP(1-)  (intracellular)
   Genes: STU288_12535 or STU288_21465
   KEGG R01354

17. 3-Hydroxypropionyl-CoA hydro-lyase (MNXR4458_i), EC 4.2.1.116, 4.2.1.17
   H2O + acryloyl-CoA(4-) <=> 3-hydroxypropanoyl-CoA(4-)  (intracellular)
   Genes: STU288_08325 or STU288_20080 or MetaCyc_GH9O_3218_MONOMER
   KEGG R03045

18. glycerone-phosphate phosphate-lyase (methylglyoxal-forming) (MNXR3520_i), EC 4.2.3.3
   methylglyoxal + phosphate <=> glycerone phosphate  (intracellular)
   Genes: STU288_01725 or MetaCyc_GH9O_2478_MONOMER
   KEGG R01016

19. ATP:propanoate phosphotransferase (MNXR4375_i), EC 2.7.2.1, 2.7.2.15
   ATP + propionate <=> propanoyl phosphate + ADP  (intracellular)
   Genes: STU288_16420 or STU288_06675 or STU288_08065 or MetaCyc_GH9O_1045_MONOMER or MetaCyc_GH9O_4035_MONOMER
   KEGG R01353

20. 2-Hydroxybutane-1,2,3-tricarboxylate hydro-lyase (MNXR3440_i), EC 4.2.1.79
   (2R,3S)-2-methylcitrate <=> (Z)-but-2-ene-1,2,3-tricarboxylate + H2O  (intracellular)
   Genes: STU288_12540
   KEGG R04424

21. (2S,3R)-3-Hydroxybutane-1,2,3-tricarboxylate hydro-lyase (MNXR3548_i), EC 4.2.1.99
   (2S,3R)-3-hydroxybutane-1,2,3-tricarboxylate <=> (Z)-but-2-ene-1,2,3-tricarboxylate + H2O  (intracellular)
   Genes: STU288_00800 or MetaCyc_GH9O_196_MONOMER
   KEGG R04425

22. Succinate:CoA ligase (ADP-forming) (MNXR4958_i), EC 6.2.1.4, 6.2.1.5
   ADP + phosphate + succinyl-CoA(5-) <=> CoA + succinate(2-) + ATP  (intracellular)
   Genes: STU288_10715 or STU288_10720
   KEGG R00405

23. (2S,3R)-3-hydroxybutane-1,2,3-tricarboxylate pyruvate-lyase (succinate-forming) (MNXR3442_i), EC 4.1.3.30
   pyruvate + succinate(2-) <=> (2S,3R)-3-hydroxybutane-1,2,3-tricarboxylate  (intracellular)
   Genes: STU288_12550 or MetaCyc_GH9O_3222_MONOMER
   KEGG R00409

24. Succinate:CoA ligase (GDP-forming) (MNXR55927_i), EC 6.2.1.4
   H(+) + CoA + succinate(2-) + GTP <=> GDP(2-) + phosphate + succinyl-CoA(5-)  (intracellular)
   Genes: STU288_10715 or STU288_10720
   KEGG R00432